A KEGG organism pathway
Organism: Acinetobacter baumannii ZW85-1 (Prokaryotes > Bacteria > other Gammaproteobacteria > Acinetobacter)
Projected from a reference pathway through KEGG orthologs, so not all of it need apply to this organism.

Genes:
* P795_17160: peptidyl-prolyl cis-trans isomerase [K03767; EC 5.2.1.8]

This pathway is Viral life cycle - HIV-1 - Acinetobacter baumannii ZW85-1.
KEGG pathway abaz03250
Class: Genetic Information Processing > Information processing in viruses
